One subsystem of 633701.0 (lanl/friendlyNets), a genome-scale metabolic model of Hoylesella saccharolytica: 12 reactions and 10 genes.
The model file names no subsystems; reactions are grouped by the subsystem or pathway that their identifiers have in BiGG, VMH, KEGG or MetaCyc, so a group may be only a fragment of its pathway.

reaction | equation | compartment | EC | gene rule | PMID
GTP 8,9-hydrolase | H2O + GTP → Formamidopyrimidine nucleoside triphosphate | cytosol | 3.5.4.16 | EKY02887.1 | -
formamidopyrimidine nucleoside triphosphate amidohydrolase | Formamidopyrimidine nucleoside triphosphate + H2O ⇌ 2,5-Diaminopyrimidine nucleoside triphosphate + Formate + H+ | cytosol | 3.5.4.16 | EKY02887.1 | -
2,5-Diaminopyrimidine nucleoside triphosphate mutase | 2,5-Diaminopyrimidine nucleoside triphosphate ⇌ 2,5-Diamino-6-(5'-triphosphoryl-3',4'-trihydroxy-2'-oxopentyl)- amino-4-oxopyrimidine | cytosol | 3.5.4.16 | EKY02887.1 | -
2-Amino-4-hydroxy-6-(erythro-1,2,3-trihydroxypropyl) dihydropteridine triphosphate hydrolase | 2,5-Diamino-6-(5'-triphosphoryl-3',4'-trihydroxy-2'-oxopentyl)- amino-4-oxopyrimidine → 7,8-Dihydroneopterin 3'-triphosphate + H2O | cytosol | 3.5.4.16 | EKX99531.1 or EKY02887.1 | -
2-Amino-4-hydroxy-6-(erythro-1,2,3-trihydroxypropyl) dihydropteridine triphosphate phosphohydrolase (alkaline optimum) | 3 H2O + 7,8-Dihydroneopterin 3'-triphosphate → 3 Phosphate + 3 H+ + Dihydroneopterin | cytosol | 3.1.3.1 | EKY03998.1 or EKY02708.1 | -
2-amino-4-hydroxy-6-(D-erythro-1,2,3-trihydroxypropyl)-7,8-dihydropteridine glycolaldehyde-lyase | Dihydroneopterin ⇌ Glycolaldehyde + 6-hydroxymethyl dihydropterin | cytosol | 4.1.2.25 | EKX98132.1 | -
ATP:2-amino-4-hydroxy-6-hydroxymethyl-7,8-dihydropteridine 6'-pyrophosphotransferase | ATP + 6-hydroxymethyl dihydropterin → AMP + H+ + 2-Amino-4-hydroxy-6-hydroxymethyl-7-8-dihydropteridinediphosphate | cytosol | 2.7.6.3 | EKY02087.1 | -
2-amino-4-hydroxy-6-hydroxymethyl-7,8-dihydropteridine-diphosphate:4-aminobenzoate 2-amino-4-hydroxydihydropteridine-6-methenyltransferase | ABEE + 2-Amino-4-hydroxy-6-hydroxymethyl-7-8-dihydropteridinediphosphate → PPi + H+ + Dihydropteroate | cytosol | 2.5.1.15 | EKY03632.1 or EKY02087.1 | -
2-amino-4-hydroxy-6-hydroxymethyl-7,8-dihydropteridine:4-aminobenzoate 2-amino-4-hydroxydihydropteridine-6-methenyltransferase | ABEE + 6-hydroxymethyl dihydropterin ⇌ H2O + Dihydropteroate | cytosol | 2.5.1.15 | EKY03632.1 or EKY02087.1 | -
7,8-dihydropteroate:L-glutamate ligase (ADP-forming) | ATP + L-Glutamate + Dihydropteroate → ADP + Phosphate + H+ + Dihydrofolate | cytosol | 6.3.2.12, 6.3.2.17 | (EKY03901.1 or EKX99326.1) and (EKY03901.1 or EKX99326.1) | -
Tetrahydrofolate:L-glutamate gamma-ligase (ADP-forming) | ATP + L-Glutamate + Tetrahydrofolate → THF-L-glutamate + ADP + Phosphate + H+ | cytosol | 6.3.2.17 | EKY03901.1 or EKX99326.1 | -
7-aminomethyl-7-carbaguanine:NADP+ oxidoreductase | Base Q + 2 NADP ⇌ 7-Cyano-7-deazaguanine + 2 NADPH + 3 H+ | cytosol | 1.7.1.13 | EKX98900.1 | -

Genes: EKY03632.1, EKY02087.1, EKX98132.1, EKX99531.1, EKY02887.1, EKY03998.1, EKY02708.1, EKY03901.1, EKX99326.1, EKX98900.1

Subsystem: Folate biosynthesis